One subsystem of Lactobacillus plantarum strain 8 PA 3 (Tjmoutinho/Lactobacillus), a genome-scale metabolic model of Lactiplantibacillus plantarum: 16 reactions and 15 genes.
The model file names no subsystems; reactions are grouped by the subsystem or pathway that their identifiers have in BiGG, VMH, KEGG or MetaCyc, so a group may be only a fragment of its pathway.

1. ATP:shikimate 3-phosphotransferase, EC 2.7.1.71
   ATP + Shikimate <=> ADP + H+ + 3-phosphoshikimate  (cytosol)
   Genes: 1590_._545_._peg_._1999

2. Phosphoenolpyruvate:3-phosphoshikimate 5-O-(1-carboxyvinyl)-transferase, EC 2.5.1.19
   Phosphoenolpyruvate + 3-phosphoshikimate => Phosphate + 5-O--1-Carboxyvinyl-3-phosphoshikimate  (cytosol)

3. 5-O-(1-Carboxyvinyl)-3-phosphoshikimate phosphate-lyase (chorismate-forming), EC 4.2.3.5
   5-O--1-Carboxyvinyl-3-phosphoshikimate => Phosphate + Chorismate  (cytosol)
   Genes: 1590_._545_._peg_._1995

4. Chorismate pyruvate-lyase (amino-accepting), EC 4.1.3.27
   L-Glutamine + Chorismate => Pyruvate + L-Glutamate + H+ + Anthranilate  (cytosol)
   Genes: 1590_._545_._peg_._2707

5. N-(5-Phospho-D-ribosyl)anthranilate:pyrophosphate phosphoribosyl-transferase, EC 2.4.2.18
   Anthranilate + PRPP => PPi + H+ + N-5-phosphoribosyl-anthranilate  (cytosol)
   Genes: 1590_._545_._peg_._2709

6. N-(5-Phospho-beta-D-ribosyl)anthranilate ketol-isomerase, EC 5.3.1.24
   N-5-phosphoribosyl-anthranilate <=> 1-(2-carboxyphenylamino)-1-deoxyribulose 5-phosphate  (cytosol)
   Genes: 1590_._545_._peg_._2711

7. 1-(2-Carboxyphenylamino)-1-deoxy-D-ribulose-5-phosphate carboxy-lyase(cyclizing), EC 4.1.1.48
   H+ + 1-(2-carboxyphenylamino)-1-deoxyribulose 5-phosphate => H2O + CO2 + Indoleglycerol phosphate  (cytosol)
   Genes: 1590_._545_._peg_._2710

8. (1S,2R)-1-C-(indol-3-yl)glycerol 3-phosphate D-glyceraldehyde-3-phosphate-lyase, EC 4.1.2.8, 4.2.1.20
   Indoleglycerol phosphate <=> Glyceraldehyde3-phosphate + indol  (cytosol)
   Genes: 1590_._545_._peg_._2712 and 1590_._545_._peg_._2713

9. L-serine hydro-lyase (adding indole; L-tryptophan-forming), EC 4.2.1.122, 4.2.1.20
   L-Serine + indol => H2O + L-Tryptophan  (cytosol)
   Genes: 1590_._545_._peg_._2712 and 1590_._545_._peg_._2713

10. chorismate pyruvate-lyase (amino-accepting; anthranilate-forming), EC 4.1.3.27
   NH3 + Chorismate => H2O + Pyruvate + H+ + Anthranilate  (cytosol)
   Genes: 1590_._545_._peg_._2707

11. Prephenate:NAD+ oxidoreductase(decarboxylating), EC 1.3.1.12
   NAD + Prephenate => NADH + CO2 + p-hydroxyphenylpyruvate  (cytosol)
   Genes: 1590_._545_._peg_._1998

12. Prephenate:NADP+ oxidoreductase(decarboxylating), EC 1.3.1.13
   NADP + Prephenate => NADPH + CO2 + p-hydroxyphenylpyruvate  (cytosol)
   Genes: 1590_._545_._peg_._1998

13. Shikimate:NADP+ 3-oxidoreductase, EC 1.1.1.25, 1.1.1.282
   NADP + Shikimate <=> NADPH + H+ + 3-Dehydroshikimate  (cytosol)
   Genes: 1590_._545_._peg_._2539 or 1590_._545_._peg_._2542 or 1590_._545_._peg_._2543

14. Phosphoenolpyruvate:D-erythrose-4-phosphate C-(1-carboxyvinyl)transferase (phosphate hydrolysing, 2-carboxy-2-oxoethyl-forming), EC 2.5.1.54, 4.1.2.15
   H2O + Phosphoenolpyruvate + D-Erythrose4-phosphate => Phosphate + DAHP  (cytosol)
   Genes: 1590_._545_._peg_._962

15. 2-Dehydro-3-deoxy-D-arabino-heptonate 7-phosphate phosphate-lyase (cyclyzing), EC 4.2.3.4
   DAHP => Phosphate + 5-Dehydroquinate  (cytosol)
   Genes: 1590_._545_._peg_._961

16. 3-Dehydroquinate hydro-lyase, EC 4.2.1.10
   5-Dehydroquinate => H2O + 3-Dehydroshikimate  (cytosol)
   Genes: 1590_._545_._peg_._2538

Genes: 1590_._545_._peg_._2712, 1590_._545_._peg_._2713, 1590_._545_._peg_._1999, 1590_._545_._peg_._1998, 1590_._545_._peg_._961, 1590_._545_._peg_._2707, 1590_._545_._peg_._2539, 1590_._545_._peg_._2542, 1590_._545_._peg_._2543, 1590_._545_._peg_._1995, 1590_._545_._peg_._2711, 1590_._545_._peg_._2709, 1590_._545_._peg_._2538, 1590_._545_._peg_._962, 1590_._545_._peg_._2710

Subsystem: Phenylalanine, tyrosine and tryptophan biosynthesis